Steroid biosynthesis in Capnocytophaga cynodegmi
Subsystem of 28189.7 (emmamglass/Bacterial_Pathogens_GENRE_Database), a genome-scale metabolic model of Capnocytophaga cynodegmi. It holds 6 reactions and 1 gene.
The model file names no subsystems; reactions are grouped by the subsystem or pathway that their identifiers have in BiGG, VMH, KEGG or MetaCyc, so a group may be only a fragment of its pathway.
Gene identifiers with a prefix, such as hhy:Halhy_6584, appear to be sequence matches in KEGG and can belong to other species.

- Episterol + NADP ⇌ 5-Dehydroepisterol + NADPH + H+ in the cytosol. 5alpha-cholest-7-en-3beta-ol, NAD(P)H:oxygen 5-oxidoreductase (EC 1.14.21.6), encoded by hhy:Halhy_6584.
- Episterol ⇌ 2 H+ + 5-Dehydroepisterol in the cytosol. R07491 (EC 1.14.21.6, 1.3.3.-), encoded by hhy:Halhy_6584.
- NADP + 5-Dehydroepisterol ⇌ NADPH + H+ + 5,7,22,24(28)-Ergostatetraenol in the cytosol. R07506, no gene assigned.
- delta7-Avenasterol ⇌ 5-Dehydroavenasterol + 2 H+ in the cytosol. rxn07317 (EC 1.14.21.6), encoded by hhy:Halhy_6584.
- Lathosterol + NADPH + O2 + H+ → Provitamin D3 + 2 H2O + NADP in the cytosol. Delta7-Sterol-C5(6)-Desaturase (EC 1.14.21.6), encoded by hhy:Halhy_6584.
- Squalene 2,3-oxide ⇌ Cycloartenol in the cytosol. (S)-2,3-Epoxysqualene mutase (cyclizing, cycloartenol-forming) (EC 5.4.99.8), no gene assigned.